# Biosynthesis of various plant secondary metabolites - Corynebacterium pseudotuberculosis CS_10
KEGG pathway cpsu00999
Organism: Corynebacterium pseudotuberculosis CS_10 (Prokaryotes > Bacteria > Actinomycetota > Corynebacterium)
Genes are placed on KEGG's reference pathway by orthology. The organism may not use every step.
Class: Metabolism > Biosynthesis of other secondary metabolites

Reactions:
* L-Methionine => S-Adenosyl-L-methionine. Orthophosphate + Diphosphate + S-Adenosyl-L-methionine <=> ATP + L-Methionine + H2O (R00177, EC 2.5.1.6). Catalysed by S-adenosylmethionine synthetase: CPTB_02068.
* 3-Dehydroshikimate => 3,5-Dehydroshikimate. 3-Dehydroshikimate + NADP+ <=> 3,5-Dehydroshikimate + NADPH + H+ (R12885, EC 1.1.1.25). Catalysed by shikimate dehydrogenase: CPTB_00176.
